Pathway: Fatty acid metabolism - Anopheles nili
KEGG pathway anil01212
Organism: Anopheles nili (Eukaryotes > Animals > Insects > Diptera)
Genes are placed on KEGG's reference pathway by orthology. The organism may not use every step.
Only part of this genome's gene assignments is listed here.
Class: Pathway map

## beta-Oxidation (module M00087, complete in this genome)
1) Palmitoyl-CoA => trans-Hexadec-2-enoyl-CoA. Palmitoyl-CoA + FAD <=> trans-Hexadec-2-enoyl-CoA + FADH2 (R01279, EC 1.3.8.7). Catalysed by acyl-CoA dehydrogenase: Mcad (128723049).
2) trans-Hexadec-2-enoyl-CoA <=> (S)-3-Hydroxyhexadecanoyl-CoA. (S)-3-Hydroxyhexadecanoyl-CoA <=> trans-Hexadec-2-enoyl-CoA + H2O (R04738, EC 4.2.1.17). Catalysed by enoyl-CoA hydratase: Echs1 (128730538); enoyl-CoA hydratase / long-chain 3-hydroxyacyl-CoA dehydrogenase: Mtpalpha (128722657).
3) (S)-3-Hydroxyhexadecanoyl-CoA <=> 3-Oxopalmitoyl-CoA. (S)-3-Hydroxyhexadecanoyl-CoA + NAD+ <=> 3-Oxopalmitoyl-CoA + NADH + H+ (R04737, EC 1.1.1.211, 1.1.1.35). Catalysed by 3-hydroxyacyl-CoA dehydrogenase: 128730436; enoyl-CoA hydratase / long-chain 3-hydroxyacyl-CoA dehydrogenase: Mtpalpha.
4) 3-Oxopalmitoyl-CoA <=> Tetradecanoyl-CoA + Acetyl-CoA. Tetradecanoyl-CoA + Acetyl-CoA <=> CoA + 3-Oxopalmitoyl-CoA (R03991, EC 2.3.1.16). Catalysed by acetyl-CoA acyltransferase 2: yip2 (128727005); acetyl-CoA acyltransferase: Mtpbeta (128730362).
5) Tetradecanoyl-CoA => trans-Tetradec-2-enoyl-CoA. Tetradecanoyl-CoA + FAD <=> trans-Tetradec-2-enoyl-CoA + FADH2 (R03990, EC 1.3.8.7). Catalysed by acyl-CoA dehydrogenase: Mcad.
6) trans-Tetradec-2-enoyl-CoA <=> (S)-3-Hydroxytetradecanoyl-CoA. (S)-3-Hydroxytetradecanoyl-CoA <=> trans-Tetradec-2-enoyl-CoA + H2O (R04740, EC 4.2.1.17). Catalysed by enoyl-CoA hydratase: Echs1; enoyl-CoA hydratase / long-chain 3-hydroxyacyl-CoA dehydrogenase: Mtpalpha.
7) (S)-3-Hydroxytetradecanoyl-CoA <=> 3-Oxotetradecanoyl-CoA. (S)-3-Hydroxytetradecanoyl-CoA + NAD+ <=> 3-Oxotetradecanoyl-CoA + NADH (R04739, EC 1.1.1.211, 1.1.1.35). Catalysed by 3-hydroxyacyl-CoA dehydrogenase: 128730436; enoyl-CoA hydratase / long-chain 3-hydroxyacyl-CoA dehydrogenase: Mtpalpha.
8) 3-Oxotetradecanoyl-CoA <=> Lauroyl-CoA + Acetyl-CoA. Lauroyl-CoA + Acetyl-CoA <=> CoA + 3-Oxotetradecanoyl-CoA (R03858, EC 2.3.1.16). Catalysed by acetyl-CoA acyltransferase 2: yip2; acetyl-CoA acyltransferase: Mtpbeta.
9) Lauroyl-CoA => 2-trans-Dodecenoyl-CoA. Lauroyl-CoA + FAD <=> 2-trans-Dodecenoyl-CoA + FADH2 (R03857, EC 1.3.8.7). Catalysed by acyl-CoA dehydrogenase: Mcad.
10) 2-trans-Dodecenoyl-CoA <=> (S)-3-Hydroxydodecanoyl-CoA. (S)-3-Hydroxydodecanoyl-CoA <=> 2-trans-Dodecenoyl-CoA + H2O (R04170, EC 4.2.1.17). Catalysed by enoyl-CoA hydratase: Echs1; enoyl-CoA hydratase / long-chain 3-hydroxyacyl-CoA dehydrogenase: Mtpalpha.
11) (S)-3-Hydroxydodecanoyl-CoA <=> 3-Oxododecanoyl-CoA. (S)-3-Hydroxydodecanoyl-CoA + NAD+ <=> 3-Oxododecanoyl-CoA + NADH + H+ (R04741, EC 1.1.1.211, 1.1.1.35). Catalysed by 3-hydroxyacyl-CoA dehydrogenase: 128730436; enoyl-CoA hydratase / long-chain 3-hydroxyacyl-CoA dehydrogenase: Mtpalpha.
12) 3-Oxododecanoyl-CoA <=> Decanoyl-CoA + Acetyl-CoA. Decanoyl-CoA + Acetyl-CoA <=> CoA + 3-Oxododecanoyl-CoA (R04742, EC 2.3.1.16). Catalysed by acetyl-CoA acyltransferase 2: yip2; acetyl-CoA acyltransferase: Mtpbeta.
13) Decanoyl-CoA => trans-Dec-2-enoyl-CoA. Decanoyl-CoA + FAD <=> trans-Dec-2-enoyl-CoA + FADH2 (R04754, EC 1.3.8.7). Catalysed by acyl-CoA dehydrogenase: Mcad.
14) trans-Dec-2-enoyl-CoA <=> (S)-Hydroxydecanoyl-CoA. (S)-Hydroxydecanoyl-CoA <=> trans-Dec-2-enoyl-CoA + H2O (R04744, EC 4.2.1.17). Catalysed by enoyl-CoA hydratase: Echs1; enoyl-CoA hydratase / long-chain 3-hydroxyacyl-CoA dehydrogenase: Mtpalpha.
15) (S)-Hydroxydecanoyl-CoA <=> 3-Oxodecanoyl-CoA. (S)-Hydroxydecanoyl-CoA + NAD+ <=> 3-Oxodecanoyl-CoA + NADH + H+ (R04743, EC 1.1.1.211, 1.1.1.35). Catalysed by 3-hydroxyacyl-CoA dehydrogenase: 128730436; enoyl-CoA hydratase / long-chain 3-hydroxyacyl-CoA dehydrogenase: Mtpalpha.
16) 3-Oxodecanoyl-CoA <=> Octanoyl-CoA + Acetyl-CoA. Octanoyl-CoA + Acetyl-CoA <=> CoA + 3-Oxodecanoyl-CoA (R03778, EC 2.3.1.16). Catalysed by acetyl-CoA acyltransferase 2: yip2; acetyl-CoA acyltransferase: Mtpbeta.
17) Octanoyl-CoA => trans-Oct-2-enoyl-CoA. Octanoyl-CoA + FAD <=> trans-Oct-2-enoyl-CoA + FADH2 (R03777, EC 1.3.8.7). Catalysed by acyl-CoA dehydrogenase: Mcad.
18) trans-Oct-2-enoyl-CoA <=> (S)-3-Hydroxyoctanoyl-CoA. (S)-3-Hydroxyoctanoyl-CoA <=> trans-Oct-2-enoyl-CoA + H2O (R04746, EC 4.2.1.17). Catalysed by enoyl-CoA hydratase: Echs1; enoyl-CoA hydratase / long-chain 3-hydroxyacyl-CoA dehydrogenase: Mtpalpha.
19) (S)-3-Hydroxyoctanoyl-CoA <=> 3-Oxooctanoyl-CoA. (S)-3-Hydroxyoctanoyl-CoA + NAD+ <=> 3-Oxooctanoyl-CoA + NADH + H+ (R04745, EC 1.1.1.211, 1.1.1.35). Catalysed by 3-hydroxyacyl-CoA dehydrogenase: 128730436; enoyl-CoA hydratase / long-chain 3-hydroxyacyl-CoA dehydrogenase: Mtpalpha.
20) 3-Oxooctanoyl-CoA <=> Hexanoyl-CoA + Acetyl-CoA. Hexanoyl-CoA + Acetyl-CoA <=> CoA + 3-Oxooctanoyl-CoA (R04747, EC 2.3.1.16). Catalysed by acetyl-CoA acyltransferase 2: yip2; acetyl-CoA acyltransferase: Mtpbeta.
21) Hexanoyl-CoA => trans-Hex-2-enoyl-CoA. Hexanoyl-CoA + FAD <=> trans-Hex-2-enoyl-CoA + FADH2 (R04751, EC 1.3.8.5, 1.3.8.7). Catalysed by acyl-CoA dehydrogenase: Mcad; short-chain 2-methylacyl-CoA dehydrogenase: 128727491.
22) trans-Hex-2-enoyl-CoA <=> (S)-Hydroxyhexanoyl-CoA. (S)-Hydroxyhexanoyl-CoA <=> trans-Hex-2-enoyl-CoA + H2O (R04749, EC 4.2.1.17). Catalysed by enoyl-CoA hydratase: Echs1; enoyl-CoA hydratase / long-chain 3-hydroxyacyl-CoA dehydrogenase: Mtpalpha.
23) (S)-Hydroxyhexanoyl-CoA <=> 3-Oxohexanoyl-CoA. (S)-Hydroxyhexanoyl-CoA + NAD+ <=> 3-Oxohexanoyl-CoA + NADH + H+ (R04748, EC 1.1.1.211, 1.1.1.35). Catalysed by 3-hydroxyacyl-CoA dehydrogenase: 128730436; enoyl-CoA hydratase / long-chain 3-hydroxyacyl-CoA dehydrogenase: Mtpalpha.
24) 3-Oxohexanoyl-CoA <=> Butanoyl-CoA + Acetyl-CoA. Acetyl-CoA + Butanoyl-CoA <=> CoA + 3-Oxohexanoyl-CoA (R01177, EC 2.3.1.16). Catalysed by acetyl-CoA acyltransferase 2: yip2; acetyl-CoA acyltransferase: Mtpbeta.
25) Butanoyl-CoA <=> Crotonoyl-CoA. Butanoyl-CoA + FAD <=> FADH2 + Crotonoyl-CoA (R01175, EC 1.3.8.7). Catalysed by acyl-CoA dehydrogenase: Mcad; short-chain 2-methylacyl-CoA dehydrogenase: 128727491.
26) Crotonoyl-CoA <=> (S)-3-Hydroxybutanoyl-CoA. (S)-3-Hydroxybutanoyl-CoA <=> Crotonoyl-CoA + H2O (R03026, EC 4.2.1.17). Catalysed by enoyl-CoA hydratase: Echs1; enoyl-CoA hydratase / long-chain 3-hydroxyacyl-CoA dehydrogenase: Mtpalpha.
27) (S)-3-Hydroxybutanoyl-CoA <=> Acetoacetyl-CoA. (S)-3-Hydroxybutanoyl-CoA + NAD+ <=> Acetoacetyl-CoA + NADH + H+ (R01975, EC 1.1.1.35). Catalysed by 3-hydroxyacyl-CoA dehydrogenase: 128730436.
28) Acetoacetyl-CoA <=> Acetyl-CoA. 2 Acetyl-CoA <=> CoA + Acetoacetyl-CoA (R00238, EC 2.3.1.16). Catalysed by acetyl-CoA acyltransferase 2: yip2; acetyl-CoA acyltransferase: Mtpbeta.

## Fatty acid elongation in mitochondria (module M00085, complete in this genome)
1) Acyl-CoA + Acetyl-CoA => 3-Oxoacyl-CoA. Acyl-CoA + Acetyl-CoA <=> CoA + 3-Oxoacyl-CoA (R00391, EC 2.3.1.16). Catalysed by acetyl-CoA acyltransferase 2: yip2; acetyl-CoA acyltransferase: Mtpbeta.
2) 3-Oxoacyl-CoA => (3S)-3-Hydroxyacyl-CoA. (3S)-3-Hydroxyacyl-CoA + NAD+ <=> 3-Oxoacyl-CoA + NADH + H+ (R01778, EC 1.1.1.211, 1.1.1.35). Catalysed by 3-hydroxyacyl-CoA dehydrogenase: 128730436; enoyl-CoA hydratase / long-chain 3-hydroxyacyl-CoA dehydrogenase: Mtpalpha.
3) (3S)-3-Hydroxyacyl-CoA => trans-2,3-Dehydroacyl-CoA. (3S)-3-Hydroxyacyl-CoA <=> trans-2,3-Dehydroacyl-CoA + H2O (R02685, EC 4.2.1.17). Catalysed by enoyl-CoA hydratase: Echs1; enoyl-CoA hydratase / long-chain 3-hydroxyacyl-CoA dehydrogenase: Mtpalpha.
4) trans-2,3-Dehydroacyl-CoA => Acyl-CoA. Acyl-CoA + NADP+ <=> trans-2,3-Dehydroacyl-CoA + NADPH + H+ (R07162, EC 1.3.1.38). Catalysed by mitochondrial enoyl-[acyl-carrier protein] reductase / trans-2-enoyl-CoA reductase: 128720017.
5) From the substrate of step 1: Butanoyl-CoA + Acetyl-CoA <=> 3-Oxohexanoyl-CoA. Reaction R01177 (yip2, Mtpbeta), as in step 24 of module M00087.
6) 3-Oxohexanoyl-CoA <=> (S)-Hydroxyhexanoyl-CoA. Reaction R04748 (128730436, Mtpalpha), as in step 23 of module M00087.
7) (S)-Hydroxyhexanoyl-CoA <=> trans-Hex-2-enoyl-CoA. Reaction R04749 (Echs1, Mtpalpha), as in step 22 of module M00087.
8) trans-Hex-2-enoyl-CoA => Hexanoyl-CoA. trans-Hex-2-enoyl-CoA + NADPH + H+ <=> Hexanoyl-CoA + NADP+ (R06985, EC 1.3.1.38). Catalysed by mitochondrial enoyl-[acyl-carrier protein] reductase / trans-2-enoyl-CoA reductase: 128720017.
9) Hexanoyl-CoA + Acetyl-CoA <=> 3-Oxooctanoyl-CoA. Reaction R04747 (yip2, Mtpbeta), as in step 20 of module M00087.
10) 3-Oxooctanoyl-CoA <=> (S)-3-Hydroxyoctanoyl-CoA. Reaction R04745 (128730436, Mtpalpha), as in step 19 of module M00087.
11) (S)-3-Hydroxyoctanoyl-CoA <=> trans-Oct-2-enoyl-CoA. Reaction R04746 (Echs1, Mtpalpha), as in step 18 of module M00087.
12) trans-Oct-2-enoyl-CoA => Octanoyl-CoA. Octanoyl-CoA + NADP+ <=> trans-Oct-2-enoyl-CoA + NADPH + H+ (R03776, EC 1.3.1.38). Catalysed by mitochondrial enoyl-[acyl-carrier protein] reductase / trans-2-enoyl-CoA reductase: 128720017.
13) Octanoyl-CoA + Acetyl-CoA <=> 3-Oxodecanoyl-CoA. Reaction R03778 (yip2, Mtpbeta), as in step 16 of module M00087.
14) 3-Oxodecanoyl-CoA <=> (S)-Hydroxydecanoyl-CoA. Reaction R04743 (128730436, Mtpalpha), as in step 15 of module M00087.
15) (S)-Hydroxydecanoyl-CoA <=> trans-Dec-2-enoyl-CoA. Reaction R04744 (Echs1, Mtpalpha), as in step 14 of module M00087.
16) trans-Dec-2-enoyl-CoA => Decanoyl-CoA. Decanoyl-CoA + NADP+ <=> trans-Dec-2-enoyl-CoA + NADPH + H+ (R04753, EC 1.3.1.38). Catalysed by mitochondrial enoyl-[acyl-carrier protein] reductase / trans-2-enoyl-CoA reductase: 128720017.
17) Decanoyl-CoA + Acetyl-CoA <=> 3-Oxododecanoyl-CoA. Reaction R04742 (yip2, Mtpbeta), as in step 12 of module M00087.
18) 3-Oxododecanoyl-CoA <=> (S)-3-Hydroxydodecanoyl-CoA. Reaction R04741 (128730436, Mtpalpha), as in step 11 of module M00087.
19) (S)-3-Hydroxydodecanoyl-CoA <=> 2-trans-Dodecenoyl-CoA. Reaction R04170 (Echs1, Mtpalpha), as in step 10 of module M00087.
20) 2-trans-Dodecenoyl-CoA => Lauroyl-CoA. Lauroyl-CoA + NADP+ <=> 2-trans-Dodecenoyl-CoA + NADPH + H+ (R03856, EC 1.3.1.38). Catalysed by mitochondrial enoyl-[acyl-carrier protein] reductase / trans-2-enoyl-CoA reductase: 128720017.
21) Lauroyl-CoA + Acetyl-CoA <=> 3-Oxotetradecanoyl-CoA. Reaction R03858 (yip2, Mtpbeta), as in step 8 of module M00087.
22) 3-Oxotetradecanoyl-CoA <=> (S)-3-Hydroxytetradecanoyl-CoA. Reaction R04739 (128730436, Mtpalpha), as in step 7 of module M00087.
23) (S)-3-Hydroxytetradecanoyl-CoA <=> trans-Tetradec-2-enoyl-CoA. Reaction R04740 (Echs1, Mtpalpha), as in step 6 of module M00087.
24) trans-Tetradec-2-enoyl-CoA => Tetradecanoyl-CoA. Tetradecanoyl-CoA + NADP+ <=> trans-Tetradec-2-enoyl-CoA + NADPH + H+ (R03989, EC 1.3.1.38). Catalysed by mitochondrial enoyl-[acyl-carrier protein] reductase / trans-2-enoyl-CoA reductase: 128720017.
25) Tetradecanoyl-CoA + Acetyl-CoA <=> 3-Oxopalmitoyl-CoA. Reaction R03991 (yip2, Mtpbeta), as in step 4 of module M00087.
26) 3-Oxopalmitoyl-CoA <=> (S)-3-Hydroxyhexadecanoyl-CoA. Reaction R04737 (128730436, Mtpalpha), as in step 3 of module M00087.
27) (S)-3-Hydroxyhexadecanoyl-CoA <=> trans-Hexadec-2-enoyl-CoA. Reaction R04738 (Echs1, Mtpalpha), as in step 2 of module M00087.
28) trans-Hexadec-2-enoyl-CoA => Palmitoyl-CoA. Palmitoyl-CoA + NADP+ <=> trans-Hexadec-2-enoyl-CoA + NADPH + H+ (R01278, EC 1.3.1.38). Catalysed by mitochondrial enoyl-[acyl-carrier protein] reductase / trans-2-enoyl-CoA reductase: 128720017.

## Fatty acid biosynthesis, elongation (module M00083, complete in this genome)
1) Acetyl-[acyl-carrier protein] + Malonyl-[acyl-carrier protein] => Acetoacetyl-[acp]. Acetyl-[acyl-carrier protein] + Malonyl-[acyl-carrier protein] <=> Acetoacetyl-[acp] + CO2 + Acyl-carrier protein (R04355, EC 2.3.1.179). Catalysed by 3-oxoacyl-[acyl-carrier-protein] synthase II: 128731436.
2) Acetoacetyl-[acp] => (3R)-3-Hydroxybutanoyl-[acyl-carrier protein]. Reaction R04533.
3) (3R)-3-Hydroxybutanoyl-[acyl-carrier protein] => But-2-enoyl-[acyl-carrier protein]. Reaction R04428.
4) But-2-enoyl-[acyl-carrier protein] => Butyryl-[acp]. Butyryl-[acp] + NADP+ <=> But-2-enoyl-[acyl-carrier protein] + NADPH + H+ (R04430, EC 1.3.1.-). Catalysed by mitochondrial enoyl-[acyl-carrier protein] reductase / trans-2-enoyl-CoA reductase: 128720017.
5) Butyryl-[acp] + Malonyl-[acyl-carrier protein] => 3-Oxohexanoyl-[acp]. Butyryl-[acp] + Malonyl-[acyl-carrier protein] <=> 3-Oxohexanoyl-[acp] + CO2 + Acyl-carrier protein (R04952, EC 2.3.1.179). Catalysed by 3-oxoacyl-[acyl-carrier-protein] synthase II: 128731436.
6) 3-Oxohexanoyl-[acp] => (3R)-3-Hydroxyhexanoyl-[acyl-carrier protein]. Reaction R04953.
7) (3R)-3-Hydroxyhexanoyl-[acyl-carrier protein] => trans-Hex-2-enoyl-[acp]. Reaction R04954.
8) trans-Hex-2-enoyl-[acp] => Hexanoyl-[acp]. Hexanoyl-[acp] + NADP+ <=> trans-Hex-2-enoyl-[acp] + NADPH + H+ (R04956, EC 1.3.1.-). Catalysed by mitochondrial enoyl-[acyl-carrier protein] reductase / trans-2-enoyl-CoA reductase: 128720017.
9) Hexanoyl-[acp] + Malonyl-[acyl-carrier protein] => 3-Oxooctanoyl-[acp]. Hexanoyl-[acp] + Malonyl-[acyl-carrier protein] <=> 3-Oxooctanoyl-[acp] + CO2 + Acyl-carrier protein (R04957, EC 2.3.1.179). Catalysed by 3-oxoacyl-[acyl-carrier-protein] synthase II: 128731436.
10) 3-Oxooctanoyl-[acp] => (3R)-3-Hydroxyoctanoyl-[acyl-carrier protein]. Reaction R04536.
11) (3R)-3-Hydroxyoctanoyl-[acyl-carrier protein] => trans-Oct-2-enoyl-[acp]. Reaction R04537.
12) trans-Oct-2-enoyl-[acp] => Octanoyl-[acp]. Octanoyl-[acp] + NADP+ <=> trans-Oct-2-enoyl-[acp] + NADPH + H+ (R04959, EC 1.3.1.-). Catalysed by mitochondrial enoyl-[acyl-carrier protein] reductase / trans-2-enoyl-CoA reductase: 128720017.
13) Octanoyl-[acp] + Malonyl-[acyl-carrier protein] => 3-Oxodecanoyl-[acp]. Octanoyl-[acp] + Malonyl-[acyl-carrier protein] <=> 3-Oxodecanoyl-[acp] + CO2 + Acyl-carrier protein (R04960, EC 2.3.1.179). Catalysed by 3-oxoacyl-[acyl-carrier-protein] synthase II: 128731436.
14) 3-Oxodecanoyl-[acp] => (3R)-3-Hydroxydecanoyl-[acyl-carrier protein]. Reaction R04534.
15) (3R)-3-Hydroxydecanoyl-[acyl-carrier protein] => trans-Dec-2-enoyl-[acp]. Reaction R04535.
16) trans-Dec-2-enoyl-[acp] => Decanoyl-[acp]. Decanoyl-[acp] + NADP+ <=> trans-Dec-2-enoyl-[acp] + NADPH + H+ (R04962, EC 1.3.1.-). Catalysed by mitochondrial enoyl-[acyl-carrier protein] reductase / trans-2-enoyl-CoA reductase: 128720017.
17) Decanoyl-[acp] + Malonyl-[acyl-carrier protein] => 3-Oxododecanoyl-[acp]. Decanoyl-[acp] + Malonyl-[acyl-carrier protein] <=> 3-Oxododecanoyl-[acp] + CO2 + Acyl-carrier protein (R04963, EC 2.3.1.179). Catalysed by 3-oxoacyl-[acyl-carrier-protein] synthase II: 128731436.
18) 3-Oxododecanoyl-[acp] => (3R)-3-Hydroxydodecanoyl-[acyl-carrier protein]. Reaction R04964.
19) (3R)-3-Hydroxydodecanoyl-[acyl-carrier protein] => trans-Dodec-2-enoyl-[acp]. Reaction R04965.
20) trans-Dodec-2-enoyl-[acp] => Dodecanoyl-[acyl-carrier protein]. Dodecanoyl-[acyl-carrier protein] + NADP+ <=> trans-Dodec-2-enoyl-[acp] + NADPH + H+ (R04725, EC 1.3.1.-). Catalysed by mitochondrial enoyl-[acyl-carrier protein] reductase / trans-2-enoyl-CoA reductase: 128720017.
21) Dodecanoyl-[acyl-carrier protein] + Malonyl-[acyl-carrier protein] => 3-Oxotetradecanoyl-[acp]. Dodecanoyl-[acyl-carrier protein] + Malonyl-[acyl-carrier protein] <=> 3-Oxotetradecanoyl-[acp] + CO2 + Acyl-carrier protein (R04726, EC 2.3.1.179). Catalysed by 3-oxoacyl-[acyl-carrier-protein] synthase II: 128731436.
22) 3-Oxotetradecanoyl-[acp] => (3R)-3-Hydroxytetradecanoyl-[acyl-carrier protein]. Reaction R04566.
23) (3R)-3-Hydroxytetradecanoyl-[acyl-carrier protein] => trans-Tetradec-2-enoyl-[acp]. Reaction R04568.
24) trans-Tetradec-2-enoyl-[acp] => Tetradecanoyl-[acp]. Tetradecanoyl-[acp] + NADP+ <=> trans-Tetradec-2-enoyl-[acp] + NADPH + H+ (R04967, EC 1.3.1.-). Catalysed by mitochondrial enoyl-[acyl-carrier protein] reductase / trans-2-enoyl-CoA reductase: 128720017.
25) Tetradecanoyl-[acp] + Malonyl-[acyl-carrier protein] => 3-Oxohexadecanoyl-[acp]. Tetradecanoyl-[acp] + Malonyl-[acyl-carrier protein] <=> 3-Oxohexadecanoyl-[acp] + CO2 + Acyl-carrier protein (R04968, EC 2.3.1.179). Catalysed by 3-oxoacyl-[acyl-carrier-protein] synthase II: 128731436.
26) 3-Oxohexadecanoyl-[acp] => (3R)-3-Hydroxypalmitoyl-[acyl-carrier protein]. Reaction R04543.
27) (3R)-3-Hydroxypalmitoyl-[acyl-carrier protein] => trans-Hexadec-2-enoyl-[acp]. Reaction R04544.
28) trans-Hexadec-2-enoyl-[acp] => Hexadecanoyl-[acp]. Hexadecanoyl-[acp] + NADP+ <=> trans-Hexadec-2-enoyl-[acp] + NADPH + H+ (R04970, EC 1.3.1.-). Catalysed by mitochondrial enoyl-[acyl-carrier protein] reductase / trans-2-enoyl-CoA reductase: 128720017.

## beta-Oxidation, peroxisome, VLCFA (module M00861, partly present)
1) (6Z,9Z,12Z,15Z,18Z,21Z)-Tetracosahexaenoyl-CoA => (2E,6Z,9Z,12Z,15Z,18Z,21Z)-Tetracosaheptaenoyl-CoA. Reaction R07934.
2) (2E,6Z,9Z,12Z,15Z,18Z,21Z)-Tetracosaheptaenoyl-CoA => (3R,6Z,9Z,12Z,15Z,18Z,21Z)-3-Hydroxytetracosahexaenoyl-CoA. (3R,6Z,9Z,12Z,15Z,18Z,21Z)-3-Hydroxytetracosahexaenoyl-CoA <=> (2E,6Z,9Z,12Z,15Z,18Z,21Z)-Tetracosaheptaenoyl-CoA + H2O (R07935, EC 4.2.1.119). Catalysed by (3R)-3-hydroxyacyl-CoA dehydrogenase / 3a,7a,12a-trihydroxy-5b-cholest-24-enoyl-CoA hydratase / enoyl-CoA hydratase 2: 128726900.
3) (3R,6Z,9Z,12Z,15Z,18Z,21Z)-3-Hydroxytetracosahexaenoyl-CoA => (6Z,9Z,12Z,15Z,18Z,21Z)-3-Oxotetracosahexaenoyl-CoA. (3R,6Z,9Z,12Z,15Z,18Z,21Z)-3-Hydroxytetracosahexaenoyl-CoA + NAD+ <=> (6Z,9Z,12Z,15Z,18Z,21Z)-3-Oxotetracosahexaenoyl-CoA + NADH + H+ (R07936, EC 1.1.1.-). Catalysed by (3R)-3-hydroxyacyl-CoA dehydrogenase / 3a,7a,12a-trihydroxy-5b-cholest-24-enoyl-CoA hydratase / enoyl-CoA hydratase 2: 128726900.
4) (6Z,9Z,12Z,15Z,18Z,21Z)-3-Oxotetracosahexaenoyl-CoA => (4Z,7Z,10Z,13Z,16Z,19Z)-Docosahexaenoyl-CoA. (4Z,7Z,10Z,13Z,16Z,19Z)-Docosahexaenoyl-CoA + Acetyl-CoA <=> CoA + (6Z,9Z,12Z,15Z,18Z,21Z)-3-Oxotetracosahexaenoyl-CoA (R07937, EC 2.3.1.176). Catalysed by sterol carrier protein 2: ScpX (128725191).
5) New starting compound: (6Z,9Z,12Z,15Z,18Z)-Tetracosapentaenoyl-CoA => (2E,6Z,9Z,12Z,15Z,18Z)-Tetracosahexaenoyl-CoA. Reaction R07950.
6) (2E,6Z,9Z,12Z,15Z,18Z)-Tetracosahexaenoyl-CoA => (3R,6Z,9Z,12Z,15Z,18Z)-3-Hydroxytetracosapentaenoyl-CoA. (3R,6Z,9Z,12Z,15Z,18Z)-3-Hydroxytetracosapentaenoyl-CoA <=> (2E,6Z,9Z,12Z,15Z,18Z)-Tetracosahexaenoyl-CoA + H2O (R07951, EC 4.2.1.119). Catalysed by (3R)-3-hydroxyacyl-CoA dehydrogenase / 3a,7a,12a-trihydroxy-5b-cholest-24-enoyl-CoA hydratase / enoyl-CoA hydratase 2: 128726900.
7) (3R,6Z,9Z,12Z,15Z,18Z)-3-Hydroxytetracosapentaenoyl-CoA => (6Z,9Z,12Z,15Z,18Z)-3-Oxotetracosapentaenoyl-CoA. (3R,6Z,9Z,12Z,15Z,18Z)-3-Hydroxytetracosapentaenoyl-CoA + NAD+ <=> (6Z,9Z,12Z,15Z,18Z)-3-Oxotetracosapentaenoyl-CoA + NADH + H+ (R07952, EC 1.1.1.-). Catalysed by (3R)-3-hydroxyacyl-CoA dehydrogenase / 3a,7a,12a-trihydroxy-5b-cholest-24-enoyl-CoA hydratase / enoyl-CoA hydratase 2: 128726900.
8) (6Z,9Z,12Z,15Z,18Z)-3-Oxotetracosapentaenoyl-CoA => (4Z,7Z,10Z,13Z,16Z)-Docosapentaenoyl-CoA. (4Z,7Z,10Z,13Z,16Z)-Docosapentaenoyl-CoA + Acetyl-CoA <=> CoA + (6Z,9Z,12Z,15Z,18Z)-3-Oxotetracosapentaenoyl-CoA (R07953, EC 2.3.1.176). Catalysed by sterol carrier protein 2: ScpX.

## Further reactions
  Acetyl-CoA => Malonyl-CoA. ATP + Acetyl-CoA + HCO3- <=> ADP + Orthophosphate + Malonyl-CoA (R00742, EC 6.4.1.2). Catalysed by acetyl-CoA carboxylase / biotin carboxylase 1: ACC (128727398).
  Hexadecanoic acid => Palmitoyl-CoA. ATP + Hexadecanoic acid + CoA <=> AMP + Palmitoyl-CoA + Diphosphate (R01280, EC 6.2.1.3). Catalysed by long-chain-fatty-acid---CoA ligase: 128721431, Acsl (128732242); long-chain-fatty-acid---CoA ligase: bgm (128725129).
  Hexadecanoyl-[acp] => 3-Oxostearoyl-[acp]. Hexadecanoyl-[acp] + Malonyl-[acyl-carrier protein] <=> 3-Oxostearoyl-[acp] + Acyl-carrier protein + CO2 (R07762, EC 2.3.1.179, 2.3.1.199). Catalysed by 3-oxoacyl-[acyl-carrier-protein] synthase II: 128731436; elongation of very long chain fatty acids protein 6: Baldspot (128727394).
  Palmitoyl-CoA => 3-Oxostearoyl-CoA. Malonyl-CoA + Palmitoyl-CoA <=> 3-Oxostearoyl-CoA + CoA + CO2 (R07758, EC 2.3.1.199). Catalysed by elongation of very long chain fatty acids protein 6: Baldspot.
  3-Oxostearoyl-CoA => 3-Hydroxyoctadecanoyl-CoA. 3-Oxostearoyl-CoA + NADPH + H+ <=> 3-Hydroxyoctadecanoyl-CoA + NADP+ (R07759, EC 1.1.1.330). Catalysed by 17beta-estradiol 17-dehydrogenase / very-long-chain 3-oxoacyl-CoA reductase: spidey (128731782).
  3-Hydroxyoctadecanoyl-CoA => (2E)-Octadecenoyl-CoA. 3-Hydroxyoctadecanoyl-CoA <=> (2E)-Octadecenoyl-CoA + H2O (R07760, EC 4.2.1.134). Catalysed by very-long-chain (3R)-3-hydroxyacyl-CoA dehydratase: Hacd1 (128730641).
  (2E)-Octadecenoyl-CoA => Stearoyl-CoA. (2E)-Octadecenoyl-CoA + NADPH + H+ <=> Stearoyl-CoA + NADP+ (R07761, EC 1.3.1.93). Catalysed by very-long-chain enoyl-CoA reductase: Sc2 (128730696).
  L-Palmitoylcarnitine => Palmitoyl-CoA. Palmitoyl-CoA + L-Carnitine <=> CoA + L-Palmitoylcarnitine (R01923, EC 2.3.1.21). Catalysed by carnitine O-palmitoyltransferase 1, liver isoform: whd (128722467); carnitine O-palmitoyltransferase 2: CPT2 (128723583).

## Other genes on the map
  128730352: elongation of very long chain fatty acids protein 4 [K10249; EC 2.3.1.199]
  128721653: 17beta-estradiol 17-dehydrogenase / 3alpha(17beta)-hydroxysteroid dehydrogenase (NAD+) / 3-oxoacyl-[acyl-carrier protein] reductase alpha subunit [K13370; EC 1.1.1.62, 1.1.1.239]

## Modules complete in this genome
  beta-Oxidation, acyl-CoA synthesis (M00086)
  Fatty acid elongation in endoplasmic reticulum (M00415)
  Fatty acid biosynthesis, elongation (M00083)
  Fatty acid elongation in mitochondria (M00085)
  beta-Oxidation (M00087)
